One subsystem of pso_input (HerbertYao/algal-pcFBA), a genome-scale metabolic model of Chlamydomonas reinhardtii: 3 reactions and 9 genes.

1. ferrocytochrome b5 recycle, cytosol
   Ferricytochrome b5 [cytosol] + 4.2735 enzyme_CY_focytb5 [cytosol] <=> Ferrocytochrome b5 [cytosol] + 4.2735 enzyme_CY_focytb5_c_rev
   Genes: Cre16.g659350.t1.2 or Cre16.g659300.t1.1 or (Cre13.g574800.t1.2 or Cre13.g574800.t2.1) or Cre13.g586550.t1.2 or Cre16.g659250.t1.2

2. electron transfer flavoprotein
   Electron transfer flavoprotein oxidized [mitochondria] + FADH2 [mitochondria] + 4.2735 enzyme_ETF => Electron transfer flavoprotein reduced [mitochondria] + FAD [mitochondria] + 4.2735 enzyme_ETF_rev
   Genes: Cre16.g687950.t1.2 and Cre12.g554953.t1.1

3. Electron transfer flavoprotein-ubiquinone oxidoreductase
   Electron transfer flavoprotein reduced [mitochondria] + Ubiquinone [mitochondria] + 4.2735 enzyme_ETFQO => Electron transfer flavoprotein oxidized [mitochondria] + Ubiquinol [mitochondria] + 4.2735 enzyme_ETFQO_rev
   Genes: Cre02.g094300.t1.2

Genes: Cre16.g659350.t1.2, Cre16.g659300.t1.1, Cre13.g574800.t1.2, Cre13.g574800.t2.1, Cre13.g586550.t1.2, Cre16.g659250.t1.2, Cre16.g687950.t1.2, Cre12.g554953.t1.1, Cre02.g094300.t1.2

Subsystem: Cofactor recycling